AGORA2 Salmonella enterica subsp enterica serovar Enteritidis str CDC 2010K 1791: Terpenoid backbone biosynthesis
Organism: Salmonella enterica subsp enterica serovar Enteritidis str CDC 2010K 1791
15 reactions and 9 genes.

1. 1-deoxy-D-xylulose 5-phosphate synthase (DXPS), EC 4.1.3.37
   Glyceraldehyde 3-phosphate + H+ + Pyruvate → CO2 + 1-deoxy-D-xylulose 5-phosphate  (cytosol)
   Genes: 886728.3.4564.peg
   MetaNetX MNXR55306

2. 1-deoxy-D-xylulose reductoisomerase, reversible (DXPRIr), EC 1.1.1.267
   1-deoxy-D-xylulose 5-phosphate + H+ + NADPH ⇌ 2-C-methyl-D-erythritol 4-phosphate + NADP+  (cytosol)
   Genes: SEEE1791_RS27855
   MetaNetX MNXR1818

3. 2-C-methyl-D-erythritol 4-phosphate cytidylyltransferase (MEPCT), EC 2.7.7.60
   2-C-methyl-D-erythritol 4-phosphate + CTP + H+ → 4-(cytidine 5-diphospho)-2-C-methyl-D-erythritol + Diphosphate  (cytosol)
   Genes: SEEE1791_RS29735
   MetaNetX MNXR69431

4. 4-(cytidine 5-diphospho)-2-C-methyl-D-erythritol kinase (CDPMEK), EC 2.7.1.148
   4-(cytidine 5-diphospho)-2-C-methyl-D-erythritol + ATP → 2-phospho-4-(cytidine 5-diphospho)-2-C-methyl-D-erythritol + ADP + H+  (cytosol)
   Genes: SEEE1791_RS34720
   MetaNetX MNXR1102

5. 2-C-methyl-D-erythritol 2,4-cyclodiphosphate synthase (MECDPS), EC 4.6.1.12
   2-phospho-4-(cytidine 5-diphospho)-2-C-methyl-D-erythritol → 2-C-methyl-D-erythritol 2,4-cyclodiphosphate + CMP  (cytosol)
   Genes: SEEE1791_RS29730
   MetaNetX MNXR3474

6. 2C-methyl-D-erythritol 2,4 cyclodiphosphate dehydratase (MECDPDH2), EC 1.17.7.1
   2-C-methyl-D-erythritol 2,4-cyclodiphosphate + NADH → 1-hydroxy-2-methyl-2-(E)-butenyl 4-diphosphate + H2O + NAD+  (cytosol)
   Genes: SEEE1791_RS26620
   MetaNetX MNXR55700

7. 1-hydroxy-2-methyl-2-(E)-butenyl 4-diphosphate reductase (dmpp) (DMPPS), EC 1.17.1.2
   1-hydroxy-2-methyl-2-(E)-butenyl 4-diphosphate + H+ + NADH → Dimethylallyl diphosphate + H2O + NAD+  (cytosol)
   Genes: SEEE1791_RS24940
   MetaNetX MNXR68731

8. 4-hydroxy-3-methylbut-2-enyl diphosphate reductase (NADP), reversible (DMPPS2r), EC 1.17.1.2
   1-hydroxy-2-methyl-2-(E)-butenyl 4-diphosphate + H+ + NADPH ⇌ Dimethylallyl diphosphate + H2O + NADP+  (cytosol)
   Genes: SEEE1791_RS24940
   MetaNetX MNXR71767

9. 1-hydroxy-2-methyl-2-(E)-butenyl 4-diphosphate reductase (ipdp) (IPDPS), EC 1.17.1.2
   1-hydroxy-2-methyl-2-(E)-butenyl 4-diphosphate + H+ + NADH → H2O + Isopentenyl diphosphate + NAD+  (cytosol)
   Genes: SEEE1791_RS24940
   MetaNetX MNXR55660

10. geranylgeranyltranstransferase (GGTT), EC 2.5.1.81
   2-trans,6-trans,10-trans-geranylgeranyl diphosphate(3-) + Isopentenyl diphosphate → all-trans-Pentaprenyl diphosphate + Diphosphate  (cytosol)
   Genes: SEEE1791_RS26180
   MetaNetX MNXR71442

11. trans-pentaprenyltranstransferase (PPTT), EC 2.5.1.90
   Isopentenyl diphosphate + all-trans-Pentaprenyl diphosphate → all-trans-Hexaprenyl diphosphate + Diphosphate  (cytosol)
   Genes: SEEE1791_RS26180
   MetaNetX MNXR74519

12. trans-hexaprenyltranstransferase (HEXTT), EC 2.5.1.30
   all-trans-Hexaprenyl diphosphate + Isopentenyl diphosphate → all-trans-Heptaprenyl diphosphate + Diphosphate  (cytosol)
   Genes: SEEE1791_RS26180
   MetaNetX MNXR69238

13. all-trans-Heptaprenyltransferase (HETT), EC 2.5.1.90
   all-trans-Heptaprenyl diphosphate + Isopentenyl diphosphate → all-trans-Octaprenyl diphosphate + Diphosphate  (cytosol)
   Genes: SEEE1791_RS26180
   MetaNetX MNXR74518

14. isopentenyl-diphosphateNAD(P)+ oxidoreductase (IPDPS2), EC 1.17.1.2
   1-hydroxy-2-methyl-2-(E)-butenyl 4-diphosphate + H+ + NADPH → H2O + Isopentenyl diphosphate + NADP+  (cytosol)
   Genes: SEEE1791_RS24940
   MetaNetX MNXR57060

15. solanesyl-diphosphate:4-hydroxybenzoate nonaprenyltransferase (SDPNPT)
   4-hydroxybenzoate + all-trans-Nonaprenyl diphosphate; solanesyl diphosphate ⇌ Nonaprenyl-4-hydroxybenzoate + Diphosphate  (cytosol)
   Genes: SEEE1791_RS42185

Genes: SEEE1791_RS34720, SEEE1791_RS24940, SEEE1791_RS27855, 886728.3.4564.peg, SEEE1791_RS26180, SEEE1791_RS26620, SEEE1791_RS29730, SEEE1791_RS29735, SEEE1791_RS42185